organ_specific_metabolic_network_Adipose_Aggregate (cfoguet/cobrafunctions): Exchange and demand reactions
Organism: Homo sapiens
223 reactions.

Boundary reactions, extracellular space, both ways: 5-aminolevulinate; methylmalonate; H2O2; 2-oxobutyrate; 5-S-glutathionyl-L-dopa; L-dopa; N-acetyl-L-asparagine; H+; testosterone; H2S; sphinganine; arginine; Pi; asparagine; phosphocholine; H2O; HCO3-; O-propanoylcarnitine; dTMP; formate; lignocerate; kynurenine; deoxycytidine; L-lactate; ornithine; NH4+; dCMP; dehydroascorbic acid; 5,6-Dihydrouracil; choline; AMP; urocanate; putrescine; acetaldehyde; Hexanoate (N-C6:0); hydracrylate; L-cystathionine; O-acetylcarnitine; SAM; 3-phospho-D-glycerate; glycine; IMP; 2-Hydroxy-Isovalerate; lathosterol; orotate; 5-S-Cysteinylglycine Dopa; galactose; fructose-1,6-bisphosphate; L-palmitoylcarnitine; adenosine; pyruvate; dTTP; stearoylcarnitine; uridine; aminoacetone; malate; hyaluronan biosynthesis, precursor 1; fumarate; Acetyl-L-Lysine; ascorbate; isocitrate; D-gluconic acid; PS-LD pool; glucose; proline; glycerol; cortisol; bilirubin; linoleic-carnitine; glutamate; acetoacetate; bilirubin-monoglucuronoside; cholesterol; AICAR; sulfite; palmitoleoyl-carnitine; sulfate; 3-phosphoserine; cortisone; (R)-mevalonate; dopamine; propanoate; porphobilinogen; (S)-2-aminobutanoate; orotidine-5-phosphate; 2-Hydroxy-3-Methyl-Valerate; L-Prolinylglycine; acetate; cis-aconitate; N-formimino-L-glutamate; ceramide pool; formaldehyde; 2-hydroxybutyrate; alanine; serotonin; nervonic acid; citrulline; UDP-glucuronate; (9E)-octadecenoylcarnitine; dTDP; glutamine; FMN; cysteine; PE-LD pool; serine; L-carnitine; Glycylproline; estradiol-17beta; tyrosine; methionine; hexanoic acid.

Boundary reactions, extracellular space, enters the system: Fe3+; valine; DPA; linoleate; maltotetraose; sn-glycerol-3-PC; pentadecylic acid; GSH; leukotriene A4; lysine; galactosylglycerol; threonine; cys-gly; margaric acid; pantothenate; behenic acid; glucosamine; EPA; CDP; FAD; PG-CL pool; retinoate; cis-vaccenic acid; F1alpha; S-adenosylmethioninamine; acetylcholine; isoleucine; trehalose; cerotic acid; arachidonate; histidine; linolenate; adrenic acid; eicosanoate; tryptophan; cocaine; butyrate; phenylalanine; cis-erucic acid; leucine; ethanol; O2; ethanolamine-phosphate; N-acetylneuraminate; DHA; inositol; hydrogen-cyanide.

Boundary reactions, extracellular space, leaves the system: ubiquinol; desmosterol; calcidiol; anandamide; myristic acid; argininosuccinate; isocaproic-aldehyde; xanthurenate; O2-; glycerate; leukotriene B4; 3-ureidopropionate; Ethylmalonic Acid; stearidonic acid; 1,2-dehydrosalsolinol; spermine; acetone; GSSG; palmitate; 5-S-cysteinyldopa; Decanoyl Carnitine; CO2; 2-Methyl-3-Hydroxy-Butyrate; N-methylhistamine; 1-Acyl Phosphoglycerol; 26-hydroxycholesterol; estradiol-17beta 3-glucuronide; Fe2+; 5-methylthioadenosine; O-butanoylcarnitine; sphingosine; CO; 4-hydroxy-17beta-estradiol; benzoate; stearate; hexanoyl-CoA; (9E)-tetradecenoic acid; riboflavin; (6Z,9Z)-octadecadienoylcarnitine; Lauroyl Carnitine; 13-cis-retinoyl-glucuronide; IV3Neu5Ac,III4Fuc-Lc4Cer; aspartate; ecgonine-methyl ester; Tiglyl Carnitine; corticosterone; L-octanoylcarnitine; 2-lysolecithin pool; thiocyanate; aldosterone; keratan sulfate II (core 2-linked); phenylacetate; 2-methylcitrate; cholest-5-ene-3beta,7alpha,27-triol; heparan sulfate proteoglycan; succinate; quinonoid dihydrobiopterin; oleate; 5-hydroxyindoleacetate; 6beta-hydroxytestosterone; cis-gondoic acid; palmitolate; hyaluronate; CMP.

Boundary reactions, cytosol, enters the system: TAG-LD pool.